Purine metabolism in Oligotropha carboxidovorans (strain ATCC 49405 / DSM 1227 / OM5)
Subsystem of Path2Models BMID000000140297, a genome-scale metabolic model of Oligotropha carboxidovorans (strain ATCC 49405 / DSM 1227 / OM5). It holds 80 reactions and 97 genes.
The model assigns no subsystems; reactions are grouped by the KEGG pathway of their KEGG reaction, so a group may be only a fragment of its pathway. Arrows are two-way because the pipeline did not curate directions.

1. ATP:pyruvate 2-O-phosphotransferase, EC 2.7.1.40
   pyruvate + ATP ⇌ H(+) + ADP + phosphoenolpyruvate  (intracellular)
   Genes: OCAR_5083 or OCAR_6558 or OCAR_6346 or MetaCyc_GJPZ_1503_MONOMER or MetaCyc_GJPZ_2880_MONOMER

2. GTP:pyruvate 2-O-phosphotransferase, EC 2.7.1.40
   H(+) + pyruvate + GTP ⇌ H(+) + GDP(2-) + phosphoenolpyruvate  (intracellular)
   Genes: OCAR_5083 or OCAR_6558 or OCAR_6346

3. 2'-Deoxyguanosine 5'-diphosphate:oxidized-thioredoxin 2'-oxidoreductase, EC 1.17.4.1
   thioredoxin + GDP(2-) ⇌ thioredoxin disulfide + H2O + dGDP  (intracellular)
   Genes: OCAR_6754 or OCAR_6755 or OCAR_6765

4. ATP:dGMP phosphotransferase, EC 2.7.4.12, 2.7.4.8
   dGDP + ADP ⇌ ATP + dGMP(2-)  (intracellular)
   Genes: OCAR_6363

5. 2'-Deoxyguanosine 5'-monophosphate phosphohydrolase, EC 3.1.3.2, 3.1.3.31, 3.1.3.5, 3.1.3.6, 3.6.1.11
   H2O + dGMP(2-) ⇌ 2'-deoxyguanosine + phosphate  (intracellular)
   Genes: OCAR_6263

6. dGTP triphosphohydrolase, EC 3.1.5.1
   H2O + dGTP(3-) ⇌ H(+) + triphosphate(4-) + 2'-deoxyguanosine  (intracellular)
   Genes: OCAR_6274

7. ATP:deoxyguanosine 5'-phosphotransferase, EC 2.7.1.113, 2.7.1.74
   H(+) + dGMP(2-) + ADP ⇌ ATP + 2'-deoxyguanosine  (intracellular)
   Genes: OCAR_6263

8. 2'-Deoxyguanosine 5'-triphosphate diphosphohydrolase, EC 3.5.4.25, 3.6.1.-, 3.6.1.19, 3.6.1.23, 3.6.1.55, 3.6.1.56
   H2O + dGTP(3-) ⇌ H(+) + diphosphate(3-) + dGMP(2-)  (intracellular)
   Genes: OCAR_4412

9. 5-phosphoribosylamine:diphosphate phospho-alpha-D-ribosyltransferase (glutamate-amidating), EC 2.4.2.14
   H2O + L-glutamine zwitterion + 5-phosphoribosyl diphosphate ⇌ diphosphate(3-) + 5-phosphonato-D-ribosylaminium(1-) + L-glutamate  (intracellular)
   Genes: OCAR_6382 or MetaCyc_GJPZ_422_MONOMER or MetaCyc_GJPZ_1664_MONOMER

10. Xanthosine-5'-phosphate:L-glutamine amido-ligase (AMP-forming), EC 6.3.4.1, 6.3.5.2
   H2O + 5'-xanthylate(2-) + ATP + L-glutamine zwitterion ⇌ 2 H(+) + diphosphate(3-) + GMP(3-) + AMP + L-glutamate  (intracellular)
   Genes: OCAR_6467 or MetaCyc_GJPZ_1194_MONOMER or MetaCyc_GJPZ_1585_MONOMER

11. 5'-Phosphoribosylformylglycinamide:L-glutamine amido-ligase (ADP-forming), EC 6.3.5.3
   H2O + ATP + L-glutamine zwitterion + N(2)-formyl-N(1)-(5-phospho-D-ribosyl)glycinamide(2-) ⇌ H(+) + 2-(Formamido)-N1-(5-prime-phosphoribosyl)acetamidine + ADP + L-glutamate + phosphate  (intracellular)
   Genes: OCAR_5450 or OCAR_5451 or OCAR_5452 or MetaCyc_GJPZ_2535_MONOMER or MetaCyc_GJPZ_2536_MONOMER or MetaCyc_GJPZ_2537_MONOMER

12. 2-(Formamido)-N1-(5-phosphoribosyl)acetamidine cyclo-ligase (ADP-forming), EC 6.3.3.1
   H(+) + ATP + 2-(Formamido)-N1-(5-prime-phosphoribosyl)acetamidine ⇌ H(+) + 5-amino-1-(5-phosphonato-D-ribosyl)imidazol-3-ium + ADP + phosphate  (intracellular)
   Genes: OCAR_6343 or MetaCyc_GJPZ_1698_MONOMER

13. 5-amino-1-(5-phospho-D-ribosyl)imidazole:carbon-dioxide ligase (ADP-forming), EC 6.3.4.18
   2 H(+) + 5-carboxylatoamino-1-(5-O-phosphonato-D-ribosyl)imidazole(3-) + ADP + phosphate ⇌ ATP + 5-amino-1-(5-phosphonato-D-ribosyl)imidazol-3-ium + bicarbonate  (intracellular)
   Genes: OCAR_5103 or MetaCyc_GJPZ_2860_MONOMER

14. 1-(5-phospho-D-ribosyl)-5-amino-4-imidazolecarboxylate carboxy-lyase, EC 4.1.1.21
   2 H(+) + 5-amino-1-(5-phosphonato-D-ribosyl)imidazole-4-carboxylate ⇌ CO(2) + 5-amino-1-(5-phosphonato-D-ribosyl)imidazol-3-ium  (intracellular)
   Genes: MetaCyc_GJPZ_2859_MONOMER or MetaCyc_GJPZ_2860_MONOMER

15. ATP:carbamate phosphotransferase, EC 2.7.2.2
   2 H(+) + carbamoyl phosphate(2-) + ADP ⇌ CO(2) + NH4(+) + ATP  (intracellular)

16. Xanthosine-5'-phosphate:ammonia ligase (AMP-forming), EC 6.3.4.1, 6.3.5.2
   2 H(+) + diphosphate(3-) + GMP(3-) + AMP ⇌ NH4(+) + 5'-xanthylate(2-) + ATP  (intracellular)
   Genes: OCAR_6467 or MetaCyc_GJPZ_1585_MONOMER

17. Guanine aminohydrolase, EC 3.5.4.3
   H(+) + H2O + guanine ⇌ NH4(+) + 9H-xanthine  (intracellular)
   Genes: MetaCyc_GJPZ_2035_MONOMER

18. hypoxanthine:NAD+ oxidoreductase, EC 1.1.1.204, 1.17.1.4
   H2O + hypoxanthine + NAD(+) ⇌ H(+) + NADH(2-) + 9H-xanthine  (intracellular)
   Genes: OCAR_5616 or OCAR_5617 or OCAR_5618 or OCAR_7366 or OCAR_7367

19. IMP:NAD+ oxidoreductase, EC 1.1.1.205
   H(+) + NADH(2-) + 5'-xanthylate(2-) ⇌ IMP(2-) + H2O + NAD(+)  (intracellular)
   Genes: OCAR_6470 or MetaCyc_GJPZ_1582_MONOMER

20. IMP:L-aspartate ligase (GDP-forming), EC 6.3.4.4
   H(+) + IMP(2-) + L-aspartate(1-) + GTP ⇌ 2 H(+) + GDP(2-) + N(6)-(1,2-dicarboxylatoethyl)-AMP(4-) + phosphate  (intracellular)
   Genes: OCAR_7155 or MetaCyc_GJPZ_951_MONOMER

21. N6-(1,2-dicarboxyethyl)AMP AMP-lyase (fumarate-forming), EC 4.3.2.2
   AMP + fumarate(2-) ⇌ N(6)-(1,2-dicarboxylatoethyl)-AMP(4-)  (intracellular)
   Genes: OCAR_5462 or MetaCyc_GJPZ_2525_MONOMER

22. ATP:GMP phosphotransferase, EC 2.7.4.8
   H(+) + GMP(3-) + ATP ⇌ GDP(2-) + ADP  (intracellular)
   Genes: OCAR_6363 or MetaCyc_GJPZ_1680_MONOMER

23. polyribonucleotide:phosphate guanylyltransferase, EC 2.7.7.8
   A 3'-phosphopolynucleotide + phosphate ⇌ GDP(2-) + A 3'-phosphopolynucleotide  (intracellular)
   Genes: OCAR_4503

24. polyribonucleotide:phosphate adenylyltransferase, EC 2.7.7.8
   A 3'-phosphopolynucleotide + phosphate ⇌ A 3'-phosphopolynucleotide + ADP  (intracellular)
   Genes: OCAR_4503

25. ATP:polynucleotide adenylyltransferase, EC 2.7.7.19, 2.7.7.48, 2.7.7.6
   ATP + A 3'-phosphopolynucleotide ⇌ diphosphate(3-) + A 3'-phosphopolynucleotide  (intracellular)
   Genes: OCAR_5663 or OCAR_5665 or OCAR_5701 or OCAR_5837

26. GTP:RNA guanylyltransferase (DNA-directed), EC 2.7.7.48, 2.7.7.6
   A 3'-phosphopolynucleotide + GTP ⇌ diphosphate(3-) + A 3'-phosphopolynucleotide  (intracellular)
   Genes: OCAR_5663 or OCAR_5665 or OCAR_5701 or OCAR_5837

27. ATP diphosphate-lyase (cyclizing; 3',5'-cyclic-AMP-forming), EC 4.6.1.1
   ATP ⇌ diphosphate(3-) + 3',5'-cyclic AMP(1-)  (intracellular)
   Genes: OCAR_5727 or MetaCyc_GJPZ_2281_MONOMER

28. Deoxyadenosine 5'-triphosphate:DNA deoxynucleotidyltransferase (DNA-directed), EC 2.7.7.7
   diphosphate(3-) + DNA ⇌ dATP + DNA  (intracellular)
   Genes: OCAR_4365 or OCAR_4388 or OCAR_4536 or OCAR_5953 or OCAR_6126 or OCAR_6351 or OCAR_7545 or OCAR_7567

29. ATP:dADP phosphotransferase, EC 2.7.4.6
   ATP + dADP ⇌ dATP + ADP  (intracellular)
   Genes: OCAR_6346 or OCAR_5083 or OCAR_6558 or MetaCyc_GJPZ_1695_MONOMER

30. dATP:pyruvate 2-O-phosphotransferase, EC 2.7.1.40
   pyruvate + dATP ⇌ H(+) + dADP + phosphoenolpyruvate  (intracellular)
   Genes: OCAR_5083 or OCAR_6558 or OCAR_6346

31. 2'-Deoxyadenosine 5'-diphosphate:oxidized-thioredoxin 2'-oxidoreductase, EC 1.17.4.1
   thioredoxin + ADP ⇌ thioredoxin disulfide + H2O + dADP  (intracellular)
   Genes: OCAR_6754 or OCAR_6755 or OCAR_6765 or MetaCyc_GJPZ_1309_MONOMER or MetaCyc_GJPZ_1319_MONOMER or MetaCyc_GJPZ_1320_MONOMER

32. ATP:dAMP phosphotransferase, EC 2.7.4.11, 2.7.4.3
   dADP + ADP ⇌ ATP + dAMP  (intracellular)
   Genes: OCAR_5698

33. 2'-Deoxyadenosine 5'-monophosphate phosphohydrolase, EC 3.1.3.5
   H2O + dAMP ⇌ 2'-deoxyadenosine + phosphate  (intracellular)
   Genes: OCAR_6263

34. ATP:deoxyadenosine 5'-phosphotransferase, EC 2.7.1.74, 2.7.1.76
   H(+) + dAMP + ADP ⇌ ATP + 2'-deoxyadenosine  (intracellular)
   Genes: OCAR_6263

35. dGTP:pyruvate 2-O-phosphotransferase, EC 2.7.1.40
   pyruvate + dGTP(3-) ⇌ H(+) + dGDP + phosphoenolpyruvate  (intracellular)
   Genes: OCAR_5083 or OCAR_6558 or OCAR_6346

36. ATP:dGDP phosphotransferase, EC 2.7.4.6
   H(+) + ATP + dGDP ⇌ dGTP(3-) + ADP  (intracellular)
   Genes: OCAR_6346 or OCAR_5083 or OCAR_6558 or MetaCyc_GJPZ_1695_MONOMER

37. Deoxyguanosine 5'-triphosphate:DNA deoxynucleotidyltransferase (DNA-directed), EC 2.7.7.7
   diphosphate(3-) + DNA ⇌ dGTP(3-) + DNA  (intracellular)
   Genes: OCAR_4365 or OCAR_4388 or OCAR_4536 or OCAR_5953 or OCAR_6126 or OCAR_6351 or OCAR_7545 or OCAR_7567

38. AMP:diphosphate phospho-D-ribosyltransferase, EC 2.4.2.7, 2.4.2.8
   adenine + 5-phosphoribosyl diphosphate ⇌ diphosphate(3-) + AMP  (intracellular)
   Genes: OCAR_6992 or MetaCyc_GJPZ_1098_MONOMER

39. ATP:sulfate adenylyltransferase, EC 2.7.7.4
   H(+) + ATP + sulfate ⇌ diphosphate(3-) + adenosine 5'-phosphosulfate  (intracellular)
   Genes: OCAR_7390 or OCAR_7391 or MetaCyc_GJPZ_730_MONOMER or MetaCyc_GJPZ_731_MONOMER

40. ATP:adenylylsulfate 3'-phosphotransferase, EC 2.7.1.25
   H(+) + 3'-phosphoadenosine-5'-phosphosulfate + ADP ⇌ adenosine 5'-phosphosulfate + ATP  (intracellular)
   Genes: OCAR_7391 or OCAR_7118 or MetaCyc_GJPZ_730_MONOMER

41. Inosine 5'-triphosphate pyrophosphohydrolase, EC 3.6.1.-, 3.6.1.19, 3.6.1.8
   H2O + ITP(3-) ⇌ H(+) + diphosphate(3-) + IMP(2-)  (intracellular)
   Genes: OCAR_6102 or OCAR_4412

42. Inosine 5'-monophosphate phosphohydrolase, EC 3.1.3.1, 3.1.3.31, 3.1.3.5
   inosine + phosphate ⇌ IMP(2-) + H2O  (intracellular)
   Genes: OCAR_6263

43. IMP 1,2-hydrolase (decyclizing), EC 2.1.2.3, 3.5.4.10
   IMP(2-) + H2O ⇌ 5-formamido-1-(5-phospho-D-ribosyl)imidazole-4-carboxamide(2-)  (intracellular)
   Genes: OCAR_4337 or MetaCyc_GJPZ_190_MONOMER

44. 10-Formyltetrahydrofolate:5'-phosphoribosyl-5-amino-4-imidazolecarboxamide formyltransferase, EC 2.1.2.3
   10-formyltetrahydrofolate(2-) + 5-amino-1-(5-phospho-D-ribosyl)imidazole-4-carboxamide(2-) ⇌ 5-formamido-1-(5-phospho-D-ribosyl)imidazole-4-carboxamide(2-) + (6S)-5,6,7,8-tetrahydrofolate  (intracellular)
   Genes: OCAR_4337 or OCAR_6344 or MetaCyc_GJPZ_190_MONOMER

45. 5-formaminoimidazole-4-carboxamide-1-beta-D-ribofuranosyl 5'-monophosphate synthetase, EC 6.3.4.-
   ATP + 5-amino-1-(5-phospho-D-ribosyl)imidazole-4-carboxamide(2-) + formate ⇌ 5-formamido-1-(5-phospho-D-ribosyl)imidazole-4-carboxamide(2-) + ADP + phosphate  (intracellular)
   Genes: OCAR_4337

46. 10-Formyltetrahydrofolate:5'-phosphoribosylglycinamide formyltransferase, EC 2.1.2.2
   H(+) + N(2)-formyl-N(1)-(5-phospho-D-ribosyl)glycinamide(2-) + (6S)-5,6,7,8-tetrahydrofolate ⇌ 10-formyltetrahydrofolate(2-) + N(1)-(5-phospho-D-ribosyl)glycinamide(1-)  (intracellular)
   Genes: OCAR_6344 or OCAR_4337 or MetaCyc_GJPZ_1697_MONOMER

47. 5-Phospho-D-ribosylamine:glycine ligase (ADP-forming), EC 6.3.4.13
   H(+) + N(1)-(5-phospho-D-ribosyl)glycinamide(1-) + ADP + phosphate ⇌ glycine + ATP + 5-phosphonato-D-ribosylaminium(1-)  (intracellular)
   Genes: OCAR_7246 or MetaCyc_GJPZ_868_MONOMER

48. GTP diphosphohydrolase (diphosphate-forming), EC 3.5.4.25, 3.6.1.19, 3.6.1.55, 3.6.1.8, 3.6.1.9
   H2O + GTP ⇌ H(+) + diphosphate(3-) + GMP(3-)  (intracellular)
   Genes: OCAR_6102 or OCAR_4412

49. Guanosine 5'-monophosphate phosphohydrolase, EC 3.1.3.1, 3.1.3.2, 3.1.3.25, 3.1.3.31, 3.1.3.5, 3.1.3.6, 3.6.1.11
   guanosine + phosphate ⇌ GMP(3-) + H2O  (intracellular)
   Genes: OCAR_6263

50. GMP:diphosphate 5-phospho-alpha-D-ribosyltransferase, EC 2.4.2.22, 2.4.2.7, 2.4.2.8
   guanine + 5-phosphoribosyl diphosphate ⇌ diphosphate(3-) + GMP(3-)  (intracellular)
   Genes: OCAR_5508 or OCAR_6992

51. XTP pyrophosphohydrolase, EC 3.6.1.-, 3.6.1.19
   H(+) + diphosphate(3-) + 5'-xanthylate(2-) ⇌ XTP(3-) + H2O  (intracellular)
   Genes: OCAR_4412

52. XMP:pyrophosphate phosphoribosyltransferase, EC 2.4.2.22, 2.4.2.8
   9H-xanthine + 5-phosphoribosyl diphosphate ⇌ diphosphate(3-) + 5'-xanthylate(2-)  (intracellular)
   Genes: OCAR_5508 or MetaCyc_GJPZ_2483_MONOMER

53. ATP diphosphohydrolase (diphosphate-forming), EC 3.6.1.8, 6.5.1.1, 6.5.1.3
   H2O + ATP ⇌ H(+) + diphosphate(3-) + AMP  (intracellular)
   Genes: OCAR_6102

54. 2'-Deoxyinosine-5'-triphosphate pyrophosphohydrolase, EC 3.6.1.-, 3.6.1.19
   dITP + H2O ⇌ H(+) + diphosphate(3-) + dIMP  (intracellular)
   Genes: OCAR_4412

55. GTP diphosphate-lyase (cyclizing; 3',5'-cyclic-GMP-forming), EC 4.6.1.1, 4.6.1.2
   diphosphate(3-) + 3',5'-cyclic GMP(1-) ⇌ GTP  (intracellular)
   Genes: OCAR_5727

56. 1-(5'-Phosphoribosyl)-5-amino-4-imidazolecarboxamide:pyrophosphate phosphoribosyltransferase, EC 2.4.2.7
   5-phosphoribosyl diphosphate + 5-amino-4-imidazolecarboxyamide ⇌ diphosphate(3-) + 5-amino-1-(5-phospho-D-ribosyl)imidazole-4-carboxamide(2-)  (intracellular)
   Genes: OCAR_6992

57. 1-(5'-Phosphoribosyl)-5-amino-4-(N-succinocarboxamide)-imidazole AMP-lyase, EC 4.3.2.2
   (2S)-2-[5-amino-1-(5-O-phosphonato-beta-D-ribosyl)imidazole-4-carboxamido]succinate ⇌ 5-amino-1-(5-phospho-D-ribosyl)imidazole-4-carboxamide(2-) + fumarate(2-)  (intracellular)
   Genes: OCAR_5462 or MetaCyc_GJPZ_2525_MONOMER

58. guanosine-3',5'-bis(diphosphate) 3'-diphosphohydrolase, EC 3.1.7.2
   H(+) + guanosine 3',5'-bis(diphosphate) + H2O ⇌ diphosphate(3-) + GDP(2-)  (intracellular)
   Genes: MetaCyc_GJPZ_2179_MONOMER

59. ATP:GDP phosphotransferase, EC 2.7.4.6, 2.7.4.8
   H(+) + GTP + ADP ⇌ ATP + GDP(2-)  (intracellular)
   Genes: OCAR_6346 or OCAR_5083 or OCAR_6558 or MetaCyc_GJPZ_1695_MONOMER

60. GTP phosphohydrolase, EC 3.6.1.15, 3.6.1.3, 3.6.1.5, 3.6.5.-, 3.6.5.1, 3.6.5.2, 3.6.5.3, 3.6.5.4, 3.6.5.5, 3.6.5.6, 3.6.5.n1
   H(+) + H2O + GTP ⇌ H(+) + GDP(2-) + phosphate  (intracellular)

61. Xanthosine 5'-phosphate phosphohydrolase, EC 3.1.3.5
   H2O + 5'-xanthylate(2-) ⇌ xanthosine + phosphate  (intracellular)
   Genes: OCAR_6263

62. Xanthosine:orthophosphate ribosyltransferase, EC 2.4.2.-, 2.4.2.1
   9H-xanthine + alpha-D-ribose 1-phosphate(2-) ⇌ xanthosine + phosphate  (intracellular)

63. xanthine:NAD+ oxidoreductase, EC 1.1.1.204, 1.17.1.4
   H(+) + NADH(2-) + 7,9-dihydro-1H-purine-2,6,8(3H)-trione ⇌ 9H-xanthine + H2O + NAD(+)  (intracellular)
   Genes: OCAR_5616 or OCAR_5617 or OCAR_5618 or OCAR_7366 or OCAR_7367

64. Hypoxanthine:oxygen oxidoreductase, EC 1.17.1.4, 1.17.3.2, 1.2.3.11
   H2O + hypoxanthine + dioxygen ⇌ 9H-xanthine + hydrogen peroxide  (intracellular)
   Genes: OCAR_5616 or OCAR_5617 or OCAR_5618 or OCAR_7366 or OCAR_7367

65. Xanthine:oxygen oxidoreductase, EC 1.17.3.2
   hydrogen peroxide + 7,9-dihydro-1H-purine-2,6,8(3H)-trione ⇌ 9H-xanthine + H2O + dioxygen  (intracellular)
   Genes: OCAR_5616 or OCAR_5617 or OCAR_5618 or OCAR_7366 or OCAR_7367

66. ATP:D-ribose-5-phosphate diphosphotransferase, EC 2.7.6.1
   H(+) + AMP + 5-phosphoribosyl diphosphate ⇌ ATP + D-ribose 5-phosphate  (intracellular)
   Genes: OCAR_7197 or MetaCyc_GJPZ_912_MONOMER

67. D-Ribose 1,5-phosphomutase, EC 5.4.2.2, 5.4.2.7
   alpha-D-ribose 1-phosphate(2-) ⇌ D-ribose 5-phosphate  (intracellular)
   Genes: OCAR_7560

68. 1-(5-Phosphoribosyl)-5-amino-4-carboxyimidazole:L-aspartate ligase (ADP-forming), EC 6.3.2.6
   H(+) + (2S)-2-[5-amino-1-(5-O-phosphonato-beta-D-ribosyl)imidazole-4-carboxamido]succinate + ADP + phosphate ⇌ ATP + L-aspartate(1-) + 5-amino-1-(5-phosphonato-D-ribosyl)imidazole-4-carboxylate  (intracellular)
   Genes: OCAR_5449 or MetaCyc_GJPZ_2538_MONOMER

69. 5-carboxyamino-1-(5-phospho-D-ribosyl)imidazole carboxymutase, EC 5.4.99.18
   5-amino-1-(5-phosphonato-D-ribosyl)imidazole-4-carboxylate ⇌ 5-carboxylatoamino-1-(5-O-phosphonato-D-ribosyl)imidazole(3-)  (intracellular)
   Genes: OCAR_5104 or MetaCyc_GJPZ_2859_MONOMER

70. ATP:ADP phosphatransferase, EC 2.4.2.12, 2.7.4.6, 3.6.4.10
   ATP + ADP ⇌ ATP + ADP  (intracellular)
   Genes: OCAR_6346 or OCAR_5083 or OCAR_6558

71. ATP:AMP phosphotransferase, EC 2.7.4.3
   AMP + ATP ⇌ 2 ADP  (intracellular)
   Genes: OCAR_5698 or MetaCyc_GJPZ_2309_MONOMER

72. ATP:IDP phosphotransferase, EC 2.7.4.6
   H(+) + ATP + IDP ⇌ ITP(3-) + ADP  (intracellular)
   Genes: OCAR_6346

73. guanosine 3'-diphosphate 5'-triphosphate 5'-phosphohydrolase, EC 3.6.1.11, 3.6.1.40
   2 H(+) + guanosine 3',5'-bis(diphosphate) + phosphate ⇌ H(+) + guanosine 3'-diphosphate 5'-triphosphate + H2O  (intracellular)
   Genes: OCAR_6338 or OCAR_6473

74. ATP:GTP 3'-diphosphotransferase, EC 2.7.6.5
   H(+) + AMP + guanosine 3'-diphosphate 5'-triphosphate ⇌ ATP + GTP  (intracellular)
   Genes: MetaCyc_GJPZ_2179_MONOMER

75. ATP phosphohydrolase, EC 3.6.3.6
   H2O + ATP ⇌ H(+) + ADP + phosphate  (intracellular)
   Genes: OCAR_6102 or MetaCyc_GJPZ_643_MONOMER or MetaCyc_GJPZ_1040_MONOMER or MetaCyc_GJPZ_1425_MONOMER or MetaCyc_GJPZ_1638_MONOMER or MetaCyc_GJPZ_1775_MONOMER or MetaCyc_GJPZ_1859_MONOMER or MetaCyc_GJPZ_119_MONOMER or MetaCyc_GJPZ_365_MONOMER or MetaCyc_GJPZ_2705_MONOMER

76. ATP:dIDP phosphotransferase, EC 2.7.4.6
   dIDP + ATP ⇌ dITP + ADP  (intracellular)
   Genes: OCAR_6346

77. ATP:adenosine 5'-phosphotransferase, EC 2.7.1.20, 2.7.1.74
   H(+) + AMP + ADP ⇌ adenosine + ATP  (intracellular)
   Genes: OCAR_6263

78. Adenosine 5'-monophosphate phosphohydrolase, EC 3.1.3.1, 3.1.3.2, 3.1.3.31, 3.1.3.5, 3.1.3.6, 3.6.1.11, 3.6.1.5, 3.6.1.9
   adenosine + phosphate ⇌ AMP + H2O  (intracellular)
   Genes: OCAR_6263

79. Adenosine:phosphate alpha-D-ribosyltransferase, EC 2.4.2.1, 2.4.2.28
   adenosine + phosphate ⇌ adenine + alpha-D-ribose 1-phosphate(2-)  (intracellular)

80. guanosine:phosphate alpha-D-ribosyltransferase, EC 2.4.2.1, 2.4.2.15
   guanine + alpha-D-ribose 1-phosphate(2-) ⇌ guanosine + phosphate  (intracellular)